# Cardiolipin Biosynthesis CL(20:2(11Z,14Z)/16:1(9Z)/22:5(4Z,7Z,10Z,13Z,16Z)/22:5(7Z,10Z,13Z,16Z,19Z)) (SMP0316107)

Organism: Mus musculus
Category: Metabolite Pathway / Metabolic

## Reactions among these elements
1. Dihydroxyacetone phosphate + NADH => Glycerol 3-phosphate + NAD; enzyme: Glycerol-3-phosphate dehydrogenase [NAD(+)], cytoplasmic (Gpd1)
2. Eicosadienoyl-CoA + Glycerol 3-phosphate => Coenzyme A + LysoPA(20:2(11Z,14Z)/0:0); enzyme: Glycerol-3-phosphate acyltransferase (Gpam)

## Proteins
Glycerol-3-phosphate dehydrogenase [NAD(+)], cytoplasmic (Gpd1, P13707); Glycerol-3-phosphate dehydrogenase [NAD(+)], cytoplasmic (Gpd1, Q5DTS5); 1-Acyl-sn-glycerol-3-phosphate acyltransferase epsilon (Agpat5, Q9D1E8); 1-acyl-sn-glycerol-3-phosphate acyltransferase epsilon (Agpat5, Q8CGN6); Phosphatidate cytidylyltransferase 2 (Cds2, Q99L43); Phosphatidate cytidylyltransferase 2 (Cds2, Q6NSU1); CDP-diacylglycerol--glycerol-3-phosphate 3-phosphatidyltransferase, mitochondrial (Pgs1, Q8BHF7); CDP-diacylglycerol--glycerol-3-phosphate 3-phosphatidyltransferase, mitochondrial (Pgs1, Q8R4R7); Phosphatidylglycerophosphatase and protein-tyrosine phosphatase 1 (Ptpmt1, Q66GT5); Phosphatidylglycerophosphatase and protein-tyrosine phosphatase 1 (Ptpmt1, Q9D622); Glycerol-3-phosphate acyltransferase; Cardiolipin synthase

## Genes in the diagram
Gpam, Crls1

## Metabolites
CDP-DG(22:5(4Z,7Z,10Z,13Z,16Z)/22:5(7Z,10Z,13Z,16Z,19Z)); Coenzyme A; Cytidine monophosphate; Cytidine triphosphate; Dihydroxyacetone phosphate; Eicosadienoyl-CoA; Glycerol 3-phosphate; Hydrogen Ion; LysoPA(20:2(11Z,14Z)/0:0); NAD; NADH; PA(20:2(11Z,14Z)/16:1(9Z)); Palmitoleyl-CoA; PG(16:0/16:0); Phosphate; Pyrophosphate; Water

## Summary
Cardiolipin (CL) is an important component of the inner mitochondrial membrane where it constitutes about 20% of the total lipid composition. It is essential for the optimal function of numerous enzymes that are involved in mitochondrial energy metabolism (Wikipedia). Cardiolipin biosynthesis occurs mainly in the mitochondria, but there also exists an alternative synthesis route for CDP-diacylglycerol that takes place in the endoplasmic reticulum. This second route may supplement this pathway. All membrane-localized enzymes are coloured dark green in the image. First, dihydroxyacetone phosphate (or glycerone phosphate) from glycolysis is used by the cytosolic enzyme glycerol-3-phosphate dehydrogenase [NAD(+)] to synthesize sn-glycerol 3-phosphate. Second, the mitochondrial outer membrane enzyme glycerol-3-phosphate acyltransferase esterifies an acyl-group to the sn-1 position of sn-glycerol 3-phosphate to form 1-acyl-sn-glycerol 3-phosphate (lysophosphatidic acid or LPA). Third, the enzyme 1-acyl-sn-glycerol-3-phosphate acyltransferase converts LPA into phosphatidic acid (PA or 1,2-diacyl-sn-glycerol 3-phosphate) by esterifying an acyl-group to the sn-2 position of the glycerol backbone. PA is then transferred to the inner mitochondrial membrane to continue cardiolipin synthesis. Fourth, magnesium-dependent phosphatidate cytidylyltransferase catalyzes the conversion of PA into CDP-diacylglycerol. Fifth, CDP-diacylglycerol--glycerol-3-phosphate 3-phosphatidyltransferase synthesizes phosphatidylglycerophosphate (PGP). Sixth, phosphatidylglycerophosphatase and protein-tyrosine phosphatase dephosphorylates PGP to form phosphatidylglycerol (PG). Last, cardiolipin synthase catalyzes the synthesis of cardiolipin by transferring a phosphatidyl group from a second CDP-diacylglycerol to PG. It requires a divalent metal cation cofactor.

## References
PMID 3027100, PMID 3755721, PMID 3015943, PMID 1721057, PMID 16682971, PMID 16141072